Skeletal Muscle ['T3(81438)'] (ACabbia/tissueModels-distance): genome-scale metabolic model of an organism or community that the file does not name
File SKM_AT_11.xml in the GitHub repository ACabbia/tissueModels-distance.

The model has 3349 reactions, 2487 metabolites and 1248 genes. Metabolites by compartment: cytoplasm 713, mitochondrion 580, peroxisome 313, extracellular space 304, endoplasmic reticulum 231, Golgi apparatus 165, lysosome 125, nucleus 55, mitochondrial intermembrane space 1.
The model file names no subsystems; reactions are grouped by the subsystem or pathway that their identifiers have in BiGG, VMH, KEGG or MetaCyc, so a group may be only a fragment of its pathway.

Subsystems (reactions, genes):
- Transport, extracellular: 624, 150
- Fatty acid oxidation: 438, 64
- Reactions with no subsystem: 238, 175
- Exchange and demand reactions: 151, 0
- Exchange/demand reaction: 128, 0
- Transport, Mitochondrial: 102, 27
- EICOSANOID METABOLISM: 83, 40
- Transport, Peroxisomal: 83, 9
- Carnitine shuttle: 80, 6
- Nucleotides: 64, 30
- Transport, Endoplasmic Reticular: 63, 7
- Keratan sulfate degradation: 60, 10
- Keratan sulfate biosynthesis: 59, 21
- Transport: 53, 23
- N-Glycan biosynthesis: 49, 18
- Nucleotide Salvage Pathway: 46, 80
- Inositol phosphate metabolism: 32, 55
- Valine, leucine, and isoleucine metabolism: 31, 35
- Bile acid synthesis: 29, 25
- Transport, Golgi Apparatus: 29, 6
- Blood Group Biosynthesis: 28, 9
- Fatty acid activation: 28, 8
- Transport, Lysosomal: 28, 23
- Drug metabolism: 28, 14
- Sphingolipid metabolism: 27, 28
- Cholesterol metabolism: 26, 15
- Glycolysis / Gluconeogenesis: 24, 50
- Glycerophospholipid metabolism: 24, 50
- Tyrosine metabolism: 23, 28
- Alternate Carbon Metabolism: 23, 45
- Transport, Nuclear: 22, 0
- Glycosylphosphatidylinositol (GPI)-anchor biosynthesis: 20, 18
- Bile Acid Biosynthesis: 20, 12
- Cofactor and Prosthetic Group Biosynthesis: 20, 22
- ANDROGEN AND ESTROGEN SYNTHESIS AND METABOLISM: 18, 5
- Fatty Acid Metabolism: 17, 9
- Cysteine Metabolism: 16, 12
- Aminosugar metabolism: 16, 19
- Citric Acid Cycle: 15, 24
- Starch and sucrose metabolism: 15, 19
- Ubiquinone Biosynthesis: 14, 4
- Arginine and proline metabolism: 14, 11
- Pyruvate metabolism: 14, 36
- Tryptophan metabolism: 12, 20
- N-Glycan Degradation: 12, 11
- Fructose and mannose metabolism: 12, 17
- Fatty acid oxidation, peroxisome: 12, 6
- Folate Metabolism: 12, 16
- PHOSPHATIDYLINOSITOL PHOSPHATE METABOLISM: 12, 12
- Arachidonic acid metabolism: 12, 7
- Fatty acid elongation: 11, 7
- Fatty acid synthesis: 11, 10
- Purine and Pyrimidine Biosynthesis: 10, 12
- beta-Alanine metabolism: 9, 18
- Triacylglycerol Synthesis: 9, 24
- Alanine and Aspartate Metabolism: 9, 11
- Urea cycle/amino group metabolism: 9, 13
- Pentose phosphate pathway: 9, 10
- Heparan sulfate degradation: 9, 3
- NAD Metabolism: 9, 9
- Chondroitin / heparan sulfate biosynthesis: 8, 11
- Steroid Metabolism: 8, 11
- Oxidative Phosphorylation: 8, 100
- Pentose and glucuronate interconversions: 7, 4
- ROS Detoxification: 7, 4
- O-Glycan biosynthesis: 7, 20
- COA SYNTHESIS: 7, 9
- Pyrimidine synthesis: 7, 6
- Pyrimidine catabolism: 6, 7
- Propanoate metabolism: 6, 16
- Lysine metabolism: 6, 6
- Methionine and cysteine metabolism: 6, 12
- Steroid biosynthesis: 6, 7
- Cell Envelope Biosynthesis: 6, 12
- Glutathione metabolism: 6, 10
- Purine catabolism: 6, 12
- Glutamate metabolism: 5, 7
- Purine metabolism: 5, 7
- Methylglyoxal Metabolism: 5, 6
- Heme Biosynthesis: 5, 3
- Hyaluronan metabolism: 5, 7
- Phenylalanine metabolism: 5, 11
- VITAMIN A METABOLISM: 5, 13
- Nucleotide interconversion: 5, 8
- TETRAHYDROBIOPTERIN METABOLISM: 5, 5
- Xenobiotics metabolism: 5, 1
- Glycine, serine and threonine metabolism: 4, 6
- Limonene and pinene degradation: 4, 5
- Galactose metabolism: 4, 6
- Glyoxylate and dicarboxylate metabolism: 4, 9
- Histidine metabolism: 4, 12
- Vitamin B6 metabolism: 4, 1
- UREA CYCLE: 4, 2
- Squalene and cholesterol synthesis: 4, 4
- Butanoate metabolism: 3, 9
- R Group Synthesis: 3, 0
- Tyrosine, Tryptophan, and Phenylalanine Metabolism: 3, 3
- Pyrimidine metabolism: 3, 3
- CoA Catabolism: 3, 8
- Glycosphingolipid metabolism: 3, 1
- Membrane Lipid Metabolism: 2, 3
- Aminosugars metabolism: 2, 2
- Heme Degradation: 2, 4
- Taurine and hypotaurine metabolism: 2, 2
- Ascorbate and aldarate metabolism: 2, 3
- Tetrahydrobiopterin: 2, 2
- Glycine and Serine Metabolism: 2, 1
- C5-Branched dibasic acid metabolism: 2, 3
- Anaplerotic Reactions: 2, 3
- Methionine Metabolism: 2, 4
- Vitamin D: 2, 0
- VITAMIN D METABOLISM: 2, 1
- LINOLEATE METABOLISM: 2, 1
- Murein Recycling: 1, 1
- Vitamin B2 metabolism: 1, 4
- Nucleotide Metabolism: 1, 2
- Polyprenyl Metabolism: 1, 0
- Methane metabolism: 1, 1
- Proline Metabolism: 1, 0
- Glyoxylate Metabolism: 1, 1
- Nitrogen metabolism: 1, 10
- Tyr, Phe, Trp Biosynthesis: 1, 1
- CoA Biosynthesis: 1, 1
- Redox Metabolism: 1, 2
- Alternate Carbon and Nitrogen source, Dipeptide Metabolism: 1, 1
- Porphyrin and chlorophyll metabolism: 1, 1
- Transport, Glycosomal: 1, 0
- D-Alanine metabolism: 1, 2